okenone biosynthesis in an organism or community that the file does not name
Subsystem of Leptolyngbya_sp.O-77 (paromita98/RECONSTRUCTION-OF-GENOME-SCALE-METABOLIC-MODEL), a genome-scale metabolic model of an organism or community that the file does not name. It holds 5 reactions and 1 gene.

1. carotenoid beta-end group lyase (decyclizing) (rxn03646_c0), EC 5.5.1.19
   Lycopene => gamma-Carotene  (cytosol)
   Genes: NZ_AP017367_1_1945979_1943946

2. carotenoid beta-end group lyase (decyclizing) (rxn11574_c0), EC 5.5.1.19
   gamma-Carotene => beta-Carotene  (cytosol)
   Genes: NZ_AP017367_1_1945979_1943946

3. carotenoid beta-end group lyase (decyclizing) (rxn04771_c0), EC 5.5.1.19
   delta-Carotene => alpha-Carotene  (cytosol)
   Genes: NZ_AP017367_1_1945979_1943946

4. carotenoid beta-end group lyase (decyclizing) (rxn11625_c0), EC 5.5.1.19
   Neurosporene => beta-Zeacarotene  (cytosol)
   Genes: NZ_AP017367_1_1945979_1943946

5. carotenoid beta-end group lyase (decyclizing) (rxn07646_c0), EC 5.5.1.19
   beta-Zeacarotene => 7,8-Dihydro-beta-carotene  (cytosol)
   Genes: NZ_AP017367_1_1945979_1943946